Reactions with no subsystem in an organism or community that the file does not name (part 2 of 15)
Subsystem of P_putida_iJP962 (ankueken/SCC), a genome-scale metabolic model of an organism or community that the file does not name. It holds 3667 reactions and 905 genes.

reaction | equation | compartment | EC | gene rule | PMID
RR09715_k2_rev: Lauroyl-CoA:acetyl-CoA C-acyltransferase_k2 | 3-Oxotetradecanoyl-CoA + CoA + Enzyme_GPR_437 -> Enzyme_GPR_437_complex | several | - | PP2137 or PP3280 | -
RR04088_k1_rev: Decanoyl-CoA:acetyl-CoA C-acyltransferase_k1 | Enzyme_GPR_437_complex -> Acetyl-CoA + Decanoyl-CoA + Enzyme_GPR_437 | several | - | PP2137 or PP3280 | -
RR02157_k1: Octanoyl-CoA:acetyl-CoA C-acyltransferase_k1 | Acetyl-CoA + Octanoyl-CoA + Enzyme_GPR_437 -> Enzyme_GPR_437_complex | several | - | PP2137 or PP3280 | -
RR04088_k2: Decanoyl-CoA:acetyl-CoA C-acyltransferase_k2 | Enzyme_GPR_437_complex -> 3-Oxododecanoyl-CoA + CoA + Enzyme_GPR_437 | several | - | PP2137 or PP3280 | -
RR04087_k2_rev: (S)-3-Hydroxydodecanoyl-CoA:NAD+ oxidoreductase_k2 | H+ + 3-Oxododecanoyl-CoA + NADH + Enzyme_GPR_56 -> Enzyme_GPR_56_complex | several | - | PP2136 or PP2047 or PP0302 or PP2214 | -
RR04087_k1_rev: (S)-3-Hydroxydodecanoyl-CoA:NAD+ oxidoreductase_k1 | Enzyme_GPR_56_complex -> (S)-3-Hydroxydodecanoyl-CoA + NAD+ + Enzyme_GPR_56 | several | - | PP2136 or PP2047 or PP0302 or PP2214 | -
RR04087_k1: (S)-3-Hydroxydodecanoyl-CoA:NAD+ oxidoreductase_k1 | (S)-3-Hydroxydodecanoyl-CoA + NAD+ + Enzyme_GPR_56 -> Enzyme_GPR_56_complex | several | - | PP2136 or PP2047 or PP0302 or PP2214 | -
RR04087_k2: (S)-3-Hydroxydodecanoyl-CoA:NAD+ oxidoreductase_k2 | Enzyme_GPR_56_complex -> H+ + 3-Oxododecanoyl-CoA + NADH + Enzyme_GPR_56 | several | - | PP2136 or PP2047 or PP0302 or PP2214 | -
RR04088_k2_rev: Decanoyl-CoA:acetyl-CoA C-acyltransferase_k2 | 3-Oxododecanoyl-CoA + CoA + Enzyme_GPR_437 -> Enzyme_GPR_437_complex | several | - | PP2137 or PP3280 | -
RR02157_k1_rev: Octanoyl-CoA:acetyl-CoA C-acyltransferase_k1 | Enzyme_GPR_437_complex -> Acetyl-CoA + Octanoyl-CoA + Enzyme_GPR_437 | several | - | PP2137 or PP3280 | -
IR04564_k1: Citrate oxaloacetate-lyase ((pro-3S)-CH2COO- -< acetyl-CoA) (R)_k1 | Oxaloacetate + H2O + Acetyl-CoA + Enzyme_GPR_507 -> Enzyme_GPR_507_complex | several | - | PP4194 | -
IR04564_k1_rev: Citrate oxaloacetate-lyase ((pro-3S)-CH2COO- -< acetyl-CoA) (R)_k1 | Enzyme_GPR_507_complex -> Oxaloacetate + H2O + Acetyl-CoA + Enzyme_GPR_507 | several | - | PP4194 | -
IR00325_k1: L-Serine + Acetyl-CoA >=< O-Acetyl-L-serine + CoA_k1 | Acetyl-CoA + L-Serine + Enzyme_GPR_261 -> Enzyme_GPR_261_complex | several | - | PP0228 or PP0840 | -
IR00325_k1_rev: L-Serine + Acetyl-CoA >=< O-Acetyl-L-serine + CoA_k1 | Enzyme_GPR_261_complex -> Acetyl-CoA + L-Serine + Enzyme_GPR_261 | several | - | PP0228 or PP0840 | -
IR02782_k1: Acetyl-CoA:D-glucosamine-1-phosphate N-acetyltransferase_k1 | Acetyl-CoA + D-Glucosamine 1-phosphate + Enzyme_GPR_595 -> Enzyme_GPR_595_complex | several | - | PP5411 | -
IR00224_k1_rev: UTP:N-acetyl-alpha-D-glucosamine-1-phosphate uridylyltransferase_k1 | Enzyme_GPR_595_complex -> N-Acetyl-D-glucosamine 1-phosphate + UTP + H+ + Enzyme_GPR_595 | several | - | PP5411 | -
RR00109_k2_rev: ATP:nucleoside-diphosphate phosphatransferase_k2 | ADP + UTP + Enzyme_GPR_313 -> Enzyme_GPR_313_complex | several | - | PP0849 | -
RR00311_k1_rev: ATP:nucleoside-diphosphate phosphatransferase_k1 | Enzyme_GPR_313_complex -> CDP + ATP + Enzyme_GPR_313 | several | - | PP0849 | -
RR00311_k1: ATP:nucleoside-diphosphate phosphatransferase_k1 | CDP + ATP + Enzyme_GPR_313 -> Enzyme_GPR_313_complex | several | - | PP0849 | -
RR00311_k2: ATP:nucleoside-diphosphate phosphatransferase_k2 | Enzyme_GPR_313_complex -> ADP + CTP + Enzyme_GPR_313 | several | - | PP0849 | -
RR00311_k2_rev: ATP:nucleoside-diphosphate phosphatransferase_k2 | ADP + CTP + Enzyme_GPR_313 -> Enzyme_GPR_313_complex | several | - | PP0849 | -
RR03591_k1_rev: ATP:nucleoside-diphosphate phosphatransferase_k1 | Enzyme_GPR_313_complex -> dADP + ATP + Enzyme_GPR_313 | several | - | PP0849 | -
RR03591_k1: ATP:nucleoside-diphosphate phosphatransferase_k1 | dADP + ATP + Enzyme_GPR_313 -> Enzyme_GPR_313_complex | several | - | PP0849 | -
RR03591_k2: ATP:nucleoside-diphosphate phosphatransferase_k2 | Enzyme_GPR_313_complex -> ADP + dATP + Enzyme_GPR_313 | several | - | PP0849 | -
RR03591_k2_rev: ATP:nucleoside-diphosphate phosphatransferase_k2 | ADP + dATP + Enzyme_GPR_313 -> Enzyme_GPR_313_complex | several | - | PP0849 | -
RR00109_k1_rev: ATP:nucleoside-diphosphate phosphatransferase_k1 | Enzyme_GPR_313_complex -> UDP + ATP + Enzyme_GPR_313 | several | - | PP0849 | -
RR00109_k1: ATP:nucleoside-diphosphate phosphatransferase_k1 | UDP + ATP + Enzyme_GPR_313 -> Enzyme_GPR_313_complex | several | - | PP0849 | -
RR00109_k2: ATP:nucleoside-diphosphate phosphatransferase_k2 | Enzyme_GPR_313_complex -> ADP + UTP + Enzyme_GPR_313 | several | - | PP0849 | -
RR00146_k1: UTP:alpha-D-glucose-1-phosphate uridylyltransferase_k1 | D-Glucose 1-phosphate + UTP + H+ + Enzyme_GPR_490 -> Enzyme_GPR_490_complex | several | - | PP3821 | -
RR00146_k1_rev: UTP:alpha-D-glucose-1-phosphate uridylyltransferase_k1 | Enzyme_GPR_490_complex -> D-Glucose 1-phosphate + UTP + H+ + Enzyme_GPR_490 | several | - | PP3821 | -
IR00224_k1: UTP:N-acetyl-alpha-D-glucosamine-1-phosphate uridylyltransferase_k1 | N-Acetyl-D-glucosamine 1-phosphate + UTP + H+ + Enzyme_GPR_595 -> Enzyme_GPR_595_complex | several | - | PP5411 | -
IR00224_k2: UTP:N-acetyl-alpha-D-glucosamine-1-phosphate uridylyltransferase_k2 | Enzyme_GPR_595_complex -> Pyrophosphate + UDP-N-acetyl-D-glucosamine + Enzyme_GPR_595 | several | - | PP5411 | -
RR00364_k1: Phosphoenolpyruvate:UDP-N-acetyl-D-glucosamine1-carboxyvinyl-transferase_k1 | UDP-N-acetyl-D-glucosamine + Phosphoenolpyruvate + Enzyme_GPR_319 -> Enzyme_GPR_319_complex | several | - | PP0964 | -
RR00364_k1_rev: Phosphoenolpyruvate:UDP-N-acetyl-D-glucosamine1-carboxyvinyl-transferase_k1 | Enzyme_GPR_319_complex -> UDP-N-acetyl-D-glucosamine + Phosphoenolpyruvate + Enzyme_GPR_319 | several | - | PP0964 | -
IR02616_k1: Undecaprenyl-diphospho-N-acetylmuramoyl-L-alanyl-D-glutamyl-meso-2,6-diaminopimeloyl-D-alanyl-D-alanine +UDP-N-acetyl-D-glucosamine >=< Undecaprenyl-diphospho-N-acetylmuramoyl-(N-acetylglucosamine)-L-alanyl-D-glutamyl-meso-2,6-diaminopimeloyl-D-alany_k1 | Undecaprenyl-diphospho-N-acetylmuramoyl-L-alanyl-D-glutamyl-meso-2,6-diaminopimeloyl-D-alanyl-D-alanine + UDP-N-acetyl-D-glucosamine + Enzyme_GPR_363 -> Enzyme_GPR_363_complex | several | - | PP1337 | -
IR02616_k1_rev: Undecaprenyl-diphospho-N-acetylmuramoyl-L-alanyl-D-glutamyl-meso-2,6-diaminopimeloyl-D-alanyl-D-alanine +UDP-N-acetyl-D-glucosamine >=< Undecaprenyl-diphospho-N-acetylmuramoyl-(N-acetylglucosamine)-L-alanyl-D-glutamyl-meso-2,6-diaminopimeloyl-D-alany_k1 | Enzyme_GPR_363_complex -> Undecaprenyl-diphospho-N-acetylmuramoyl-L-alanyl-D-glutamyl-meso-2,6-diaminopimeloyl-D-alanyl-D-alanine + UDP-N-acetyl-D-glucosamine + Enzyme_GPR_363 | several | - | PP1337 | -
IR09656_k1: acyl-[acyl-carrier-protein]-UDP-N-acetylglucosamine O-acyltransferase_k1 | UDP-N-acetyl-D-glucosamine + (R)-3-Hydroxydecanoyl-[acyl-carrier protein] + Enzyme_GPR_387 -> Enzyme_GPR_387_complex | several | - | PP1603 | -
IR09656_k1_rev: acyl-[acyl-carrier-protein]-UDP-N-acetylglucosamine O-acyltransferase_k1 | Enzyme_GPR_387_complex -> UDP-N-acetyl-D-glucosamine + (R)-3-Hydroxydecanoyl-[acyl-carrier protein] + Enzyme_GPR_387 | several | - | PP1603 | -
IR09666_k1: (3R)-3-Hydroxydecanoyl-[acyl-carrier-protein] hydro-lyase_k1 | (R)-3-Hydroxydecanoyl-[acyl-carrier protein] + Enzyme_GPR_501 -> Enzyme_GPR_501_complex | several | - | PP4147 or PP1602 | -
IR09682_k1_rev: (3R)-3-Hydroxyhexadecanoyl-[acyl-carrier-protein] hydro-lyase_k1 | Enzyme_GPR_501_complex -> R-3-hydroxy-hexadecanoyl-ACP + Enzyme_GPR_501 | several | - | PP4147 or PP1602 | -
IR09682_k1: (3R)-3-Hydroxyhexadecanoyl-[acyl-carrier-protein] hydro-lyase_k1 | R-3-hydroxy-hexadecanoyl-ACP + Enzyme_GPR_501 -> Enzyme_GPR_501_complex | several | - | PP4147 or PP1602 | -
IR09682_k2: (3R)-3-Hydroxyhexadecanoyl-[acyl-carrier-protein] hydro-lyase_k2 | Enzyme_GPR_501_complex -> H2O + Hexadecenoyl-ACP (n-C16:1ACP) + Enzyme_GPR_501 | several | - | PP4147 or PP1602 | -
RR09683_k1: Palmitoyl-[acyl-carrier protein] synthase_k1 | Hexadecenoyl-ACP (n-C16:1ACP) + H+ + NADH + Enzyme_GPR_186 -> Enzyme_GPR_186_complex | several | - | Empty_grRule_5 | -
RR09683_k1_rev: Palmitoyl-[acyl-carrier protein] synthase_k1 | Enzyme_GPR_186_complex -> Hexadecenoyl-ACP (n-C16:1ACP) + H+ + NADH + Enzyme_GPR_186 | several | - | Empty_grRule_5 | -
RR09683_k2_rev: Palmitoyl-[acyl-carrier protein] synthase_k2 | Palmitoyl-ACP (n-C16:0ACP) + NAD+ + Enzyme_GPR_186 -> Enzyme_GPR_186_complex | several | - | Empty_grRule_5 | -
RR09683_k2: Palmitoyl-[acyl-carrier protein] synthase_k2 | Enzyme_GPR_186_complex -> Palmitoyl-ACP (n-C16:0ACP) + NAD+ + Enzyme_GPR_186 | several | - | Empty_grRule_5 | -
IR10374_k1: Phosphatidic acid synthase (PPU)_k1 | 32 cis-9-hexadecenoyl-acp + 6 (R)-3-Hydroxydodecanoyl-[acyl-carrier protein] + 50 sn-Glycerol 3-phosphate + 17 cis-11-octadecenoyl-acp + 29 Palmitoyl-ACP (n-C16:0ACP) + 9 Dodecanoyl-ACP (n-C12:0ACP) + 7 (R)-3-Hydroxydecanoyl-[acyl-carrier protein] + Enzyme_GPR_241 -> Enzyme_GPR_241_complex | several | - | PP0058 or PP1520 | -
IR10374_k1_rev: Phosphatidic acid synthase (PPU)_k1 | Enzyme_GPR_241_complex -> 32 cis-9-hexadecenoyl-acp + 6 (R)-3-Hydroxydodecanoyl-[acyl-carrier protein] + 50 sn-Glycerol 3-phosphate + 17 cis-11-octadecenoyl-acp + 29 Palmitoyl-ACP (n-C16:0ACP) + 9 Dodecanoyl-ACP (n-C12:0ACP) + 7 (R)-3-Hydroxydecanoyl-[acyl-carrier protein] + Enzyme_GPR_241 | several | - | PP0058 or PP1520 | -
RR00519_k1: sn-Glycerol-3-phosphate:NADP+ 2-oxidoreductase_k1 | sn-Glycerol 3-phosphate + NADP+ + Enzyme_GPR_502 -> Enzyme_GPR_502_complex | several | - | PP4169 | -
RR00519_k1_rev: sn-Glycerol-3-phosphate:NADP+ 2-oxidoreductase_k1 | Enzyme_GPR_502_complex -> sn-Glycerol 3-phosphate + NADP+ + Enzyme_GPR_502 | several | - | PP4169 | -
IR00523_k1: sn-Glycerol-3-phosphate:(acceptor) 2-oxidoreductase_k1 | FAD + sn-Glycerol 3-phosphate + Enzyme_GPR_337 -> Enzyme_GPR_337_complex | several | - | PP1073 | -
IR00523_k1_rev: sn-Glycerol-3-phosphate:(acceptor) 2-oxidoreductase_k1 | Enzyme_GPR_337_complex -> FAD + sn-Glycerol 3-phosphate + Enzyme_GPR_337 | several | - | PP1073 | -
IR10321_k1: Phosphatidylglycerol synthase (PPU)_k1 | 50 sn-Glycerol 3-phosphate + CDPdiacylglycerol (PPU) + Enzyme_GPR_497 -> Enzyme_GPR_497_complex | several | - | PP4097 | -
IR10321_k1_rev: Phosphatidylglycerol synthase (PPU)_k1 | Enzyme_GPR_497_complex -> 50 sn-Glycerol 3-phosphate + CDPdiacylglycerol (PPU) + Enzyme_GPR_497 | several | - | PP4097 | -
IR10326_k1: Phosphatidylserine synthase (PPU)_k1 | 50 L-Serine + CDPdiacylglycerol (PPU) + Enzyme_GPR_524 -> Enzyme_GPR_524_complex | several | - | PP4677 | -
IR10326_k1_rev: Phosphatidylserine synthase (PPU)_k1 | Enzyme_GPR_524_complex -> 50 L-Serine + CDPdiacylglycerol (PPU) + Enzyme_GPR_524 | several | - | PP4677 | -
RR00598_k2_rev: 5,10-Methylenetetrahydrofolate:glycine hydroxymethyltransferase_k2 | L-Serine + Tetrahydrofolate + Enzyme_GPR_17 -> Enzyme_GPR_17_complex | several | - | (PP0671) or (PP0322) | -
RR00598_k1_rev: 5,10-Methylenetetrahydrofolate:glycine hydroxymethyltransferase_k1 | Enzyme_GPR_17_complex -> H2O + Glycine + 5,10-Methylenetetrahydrofolate + Enzyme_GPR_17 | several | - | (PP0671) or (PP0322) | -
RR00772_k1: glycine synthase_k1 | Glycine + Tetrahydrofolate + NAD+ + Enzyme_GPR_22 -> Enzyme_GPR_22_complex | several | - | (PP0986 and PP0988 and PP4187) or (PP5192 and PP5194 and PP4187) | -
RR00772_k1_rev: glycine synthase_k1 | Enzyme_GPR_22_complex -> Glycine + Tetrahydrofolate + NAD+ + Enzyme_GPR_22 | several | - | (PP0986 and PP0988 and PP4187) or (PP5192 and PP5194 and PP4187) | -
RR00598_k1: 5,10-Methylenetetrahydrofolate:glycine hydroxymethyltransferase_k1 | H2O + Glycine + 5,10-Methylenetetrahydrofolate + Enzyme_GPR_17 -> Enzyme_GPR_17_complex | several | - | (PP0671) or (PP0322) | -
RR00598_k2: 5,10-Methylenetetrahydrofolate:glycine hydroxymethyltransferase_k2 | Enzyme_GPR_17_complex -> L-Serine + Tetrahydrofolate + Enzyme_GPR_17 | several | - | (PP0671) or (PP0322) | -
RR08834_k2_rev: SERt2r_k2 | L-Serine + H+ + Enzyme_GPR_478 -> Enzyme_GPR_478_complex | several | - | PP3589 | -
RR08834_k1_rev: SERt2r_k1 | Enzyme_GPR_478_complex -> H+[e] + L-Serine[e] + Enzyme_GPR_478 | several | - | PP3589 | -
RR08834_k1: SERt2r_k1 | H+[e] + L-Serine[e] + Enzyme_GPR_478 -> Enzyme_GPR_478_complex | several | - | PP3589 | -
RR08834_k2: SERt2r_k2 | Enzyme_GPR_478_complex -> L-Serine + H+ + Enzyme_GPR_478 | several | - | PP3589 | -
IR01573_k1: L-Serine hydro-lyase (adding indoleglycerol-phosphate)_k1 | Indoleglycerol phosphate + L-Serine + Enzyme_GPR_247 -> Enzyme_GPR_247_complex | several | - | PP0082 and PP0083 | -
IR01573_k1_rev: L-Serine hydro-lyase (adding indoleglycerol-phosphate)_k1 | Enzyme_GPR_247_complex -> Indoleglycerol phosphate + L-Serine + Enzyme_GPR_247 | several | - | PP0082 and PP0083 | -
IR03538_k1: L-serine ammonia-lyase_k1 | L-Serine + Enzyme_GPR_10 -> Enzyme_GPR_10_complex | several | - | PP0297 or PP0987 or PP3144 or PP3191 or PP3446 or PP4430 or PP5149 or PP2930 | -
IR03538_k1_rev: L-serine ammonia-lyase_k1 | Enzyme_GPR_10_complex -> L-Serine + Enzyme_GPR_10 | several | - | PP0297 or PP0987 or PP3144 or PP3191 or PP3446 or PP4430 or PP5149 or PP2930 | -
IR10006_k1: Seryl-tRNA synthetase_k1 | tRNA(Ser) + L-Serine + ATP + Enzyme_GPR_491 -> Enzyme_GPR_491_complex | several | - | PP4000 | -
IR10006_k1_rev: Seryl-tRNA synthetase_k1 | Enzyme_GPR_491_complex -> tRNA(Ser) + L-Serine + ATP + Enzyme_GPR_491 | several | - | PP4000 | -
Enzyme_GPR_491_Import_Export | Enzyme_GPR_491 -> | several | - | unknown gene | -
IR10006_k2: Seryl-tRNA synthetase_k2 | Enzyme_GPR_491_complex -> Pyrophosphate + AMP + L-Seryl-tRNA(Ser) + Enzyme_GPR_491 | several | - | PP4000 | -
IR10389_k1: Protein synthesis (PPU)_k1 | 289 L-Glutamyl-tRNA(Glu) + 57 L-Tryptophanyl-tRNA(Trp) + 488 L-Leucyl-tRNA(Leu) + 10606 H2O + 211 L-Isoleucyl-tRNA(Ile) + 251 L-Aspartyl-tRNA(Asp) + 101 L-Histidyl-tRNA(His) + 332 L-Valyl-tRNA(Val) + 14 N-formyl-L-Methionyl-tRNA (fMet) + 205 L-Phenylalanyl-tRNA(Phe) + 263 L-Arginyl-tRNA(Arg) + 251 L-Asparaginyl-tRNA(Asn) + 289 L-Glutaminyl-tRNA(Gln) + 617 L-Alanyl-tRNA(Ala) + 517 Glycyl-tRNA(Gly) + 139 L-Methionyl-tRNA (Met) + 271 L-Lysyl-tRNA (Lys) + 260 L-Threonyl-tRNA(Thr) + 244 L-Prolyl-tRNA(Pro) + 148 L-Tyrosyl-tRNA(Tyr) + 265 L-Seryl-tRNA(Ser) + 91 L-Cysteinyl-tRNA(Cys) + 10606 GTP + Enzyme_GPR_167 -> Enzyme_GPR_167_complex | several | - | Empty_grRule_32 | -
IR10389_k1_rev: Protein synthesis (PPU)_k1 | Enzyme_GPR_167_complex -> 289 L-Glutamyl-tRNA(Glu) + 57 L-Tryptophanyl-tRNA(Trp) + 488 L-Leucyl-tRNA(Leu) + 10606 H2O + 211 L-Isoleucyl-tRNA(Ile) + 251 L-Aspartyl-tRNA(Asp) + 101 L-Histidyl-tRNA(His) + 332 L-Valyl-tRNA(Val) + 14 N-formyl-L-Methionyl-tRNA (fMet) + 205 L-Phenylalanyl-tRNA(Phe) + 263 L-Arginyl-tRNA(Arg) + 251 L-Asparaginyl-tRNA(Asn) + 289 L-Glutaminyl-tRNA(Gln) + 617 L-Alanyl-tRNA(Ala) + 517 Glycyl-tRNA(Gly) + 139 L-Methionyl-tRNA (Met) + 271 L-Lysyl-tRNA (Lys) + 260 L-Threonyl-tRNA(Thr) + 244 L-Prolyl-tRNA(Pro) + 148 L-Tyrosyl-tRNA(Tyr) + 265 L-Seryl-tRNA(Ser) + 91 L-Cysteinyl-tRNA(Cys) + 10606 GTP + Enzyme_GPR_167 | several | - | Empty_grRule_32 | -
IR04285_k1: glutamyl-tRNA reductase_k1 | L-Glutamyl-tRNA(Glu) + NADPH + H+ + Enzyme_GPR_301 -> Enzyme_GPR_301_complex | several | - | PP0732 | -
IR04285_k1_rev: glutamyl-tRNA reductase_k1 | Enzyme_GPR_301_complex -> L-Glutamyl-tRNA(Glu) + NADPH + H+ + Enzyme_GPR_301 | several | - | PP0732 | -
Enzyme_GPR_301_Import_Export | Enzyme_GPR_301 -> | several | - | unknown gene | -
IR04285_k2: glutamyl-tRNA reductase_k2 | Enzyme_GPR_301_complex -> (S)-4-Amino-5-oxopentanoate + NADP+ + tRNA (Glu) + Enzyme_GPR_301 | several | - | PP0732 | -
IR05641_k1: (S)-4-Amino-5-oxopentanoate 4,5-aminomutase (R)_k1 | (S)-4-Amino-5-oxopentanoate + Enzyme_GPR_538 -> Enzyme_GPR_538_complex | several | - | PP4784 | -
IR05641_k1_rev: (S)-4-Amino-5-oxopentanoate 4,5-aminomutase (R)_k1 | Enzyme_GPR_538_complex -> (S)-4-Amino-5-oxopentanoate + Enzyme_GPR_538 | several | - | PP4784 | -
Enzyme_GPR_538_Import_Export | Enzyme_GPR_538 -> | several | - | unknown gene | -
IR05641_k2: (S)-4-Amino-5-oxopentanoate 4,5-aminomutase (R)_k2 | Enzyme_GPR_538_complex -> 5-Aminolevulinate + Enzyme_GPR_538 | several | - | PP4784 | -
IR00028_k1: 5-Aminolevulinate hydro-lyase(adding 5-aminolevulinate andcyclizing)_k1 | 2 5-Aminolevulinate + Enzyme_GPR_76 -> Enzyme_GPR_76_complex | several | - | (PP2913) or (PP3322) | -
IR00028_k1_rev: 5-Aminolevulinate hydro-lyase(adding 5-aminolevulinate andcyclizing)_k1 | Enzyme_GPR_76_complex -> 2 5-Aminolevulinate + Enzyme_GPR_76 | several | - | (PP2913) or (PP3322) | -
Enzyme_GPR_76_Import_Export | Enzyme_GPR_76 -> | several | - | unknown gene | -
IR00028_k2: 5-Aminolevulinate hydro-lyase(adding 5-aminolevulinate andcyclizing)_k2 | Enzyme_GPR_76_complex -> 2 H2O + Porphobilinogen + H+ + Enzyme_GPR_76 | several | - | (PP2913) or (PP3322) | -
IR00059_k1: Porphobilinogen ammonia-lyase (polymerizing)_k1 | H2O + 4 Porphobilinogen + Enzyme_GPR_255 -> Enzyme_GPR_255_complex | several | - | PP0186 | -
IR00059_k1_rev: Porphobilinogen ammonia-lyase (polymerizing)_k1 | Enzyme_GPR_255_complex -> H2O + 4 Porphobilinogen + Enzyme_GPR_255 | several | - | PP0186 | -
Enzyme_GPR_255_Import_Export | Enzyme_GPR_255 -> | several | - | unknown gene | -
IR00059_k2: Porphobilinogen ammonia-lyase (polymerizing)_k2 | Enzyme_GPR_255_complex -> Hydroxymethylbilane + 4 NH4+ + Enzyme_GPR_255 | several | - | PP0186 | -
IR01792_k1: Hydroxymethylbilane hydro-lyase(cyclizing)_k1 | Hydroxymethylbilane + Enzyme_GPR_256 -> Enzyme_GPR_256_complex | several | - | PP0187 | -
IR01792_k1_rev: Hydroxymethylbilane hydro-lyase(cyclizing)_k1 | Enzyme_GPR_256_complex -> Hydroxymethylbilane + Enzyme_GPR_256 | several | - | PP0187 | -
Enzyme_GPR_256_Import_Export | Enzyme_GPR_256 -> | several | - | unknown gene | -
IR01792_k2: Hydroxymethylbilane hydro-lyase(cyclizing)_k2 | Enzyme_GPR_256_complex -> H2O + Uroporphyrinogen III + Enzyme_GPR_256 | several | - | PP0187 | -
IR01816_k1: Uroporphyrinogen-III carboxy-lyase_k1 | 4 H+ + Uroporphyrinogen III + Enzyme_GPR_569 -> Enzyme_GPR_569_complex | several | - | PP5074 | -
IR01816_k1_rev: Uroporphyrinogen-III carboxy-lyase_k1 | Enzyme_GPR_569_complex -> 4 H+ + Uroporphyrinogen III + Enzyme_GPR_569 | several | - | PP5074 | -
Enzyme_GPR_569_Import_Export | Enzyme_GPR_569 -> | several | - | unknown gene | -
IR01816_k2: Uroporphyrinogen-III carboxy-lyase_k2 | Enzyme_GPR_569_complex -> 4 CO2 + Coproporphyrinogen III + Enzyme_GPR_569 | several | - | PP5074 | -
IR01832_k1: Coproporphyrinogen:oxygen oxidoreductase(decarboxylating)_k1 | Oxygen + 2 H+ + Coproporphyrinogen III + Enzyme_GPR_245 -> Enzyme_GPR_245_complex | several | - | PP0073 | -
IR01832_k1_rev: Coproporphyrinogen:oxygen oxidoreductase(decarboxylating)_k1 | Enzyme_GPR_245_complex -> Oxygen + 2 H+ + Coproporphyrinogen III + Enzyme_GPR_245 | several | - | PP0073 | -
IR10021_k1: Oxygen Independent coproporphyrinogen-III oxidase_k1 | 2 S-Adenosyl-L-methionine + 2 NADPH + 2 ferrodoxin (oxidized form 4:2) + Coproporphyrinogen III + Enzyme_GPR_508 -> Enzyme_GPR_508_complex | several | - | PP4264 or PP5101 | -
IR10021_k1_rev: Oxygen Independent coproporphyrinogen-III oxidase_k1 | Enzyme_GPR_508_complex -> 2 S-Adenosyl-L-methionine + 2 NADPH + 2 ferrodoxin (oxidized form 4:2) + Coproporphyrinogen III + Enzyme_GPR_508 | several | - | PP4264 or PP5101 | -
RR09957_k2_rev: ferredoxin-NADP reductase_k2 | NADPH + ferrodoxin (oxidized form 4:2) + Enzyme_GPR_391 -> Enzyme_GPR_391_complex | several | - | PP1638 | -
RR09957_k1_rev: ferredoxin-NADP reductase_k1 | Enzyme_GPR_391_complex -> ferrodoxin (reduced form 4:2) + NADP+ + H+ + Enzyme_GPR_391 | several | - | PP1638 | -
RR09957_k1: ferredoxin-NADP reductase_k1 | ferrodoxin (reduced form 4:2) + NADP+ + H+ + Enzyme_GPR_391 -> Enzyme_GPR_391_complex | several | - | PP1638 | -
RR09957_k2: ferredoxin-NADP reductase_k2 | Enzyme_GPR_391_complex -> NADPH + ferrodoxin (oxidized form 4:2) + Enzyme_GPR_391 | several | - | PP1638 | -
Enzyme_GPR_391_Import_Export | Enzyme_GPR_391 -> | several | - | unknown gene | -
Enzyme_GPR_508_Import_Export | Enzyme_GPR_508 -> | several | - | unknown gene | -
IR10021_k2: Oxygen Independent coproporphyrinogen-III oxidase_k2 | Enzyme_GPR_508_complex -> 2 L-Methionine + 2 5'-Deoxyadenosine + 2 ferrodoxin (reduced form 4:2) + 2 CO2 + Protoporphyrinogen IX + 2 NADP+ + 2 H+ + Enzyme_GPR_508 | several | - | PP4264 or PP5101 | -
IR09973_k1: Methionyl-tRNA synthetase_k1 | L-Methionine + tRNA(Met) + ATP + Enzyme_GPR_342 -> Enzyme_GPR_342_complex | several | - | PP1097 | -
IR09973_k1_rev: Methionyl-tRNA synthetase_k1 | Enzyme_GPR_342_complex -> L-Methionine + tRNA(Met) + ATP + Enzyme_GPR_342 | several | - | PP1097 | -
IR07876_k1: ATP:L-methione S-adenosyltransferase (R)_k1 | L-Methionine + H2O + ATP + Enzyme_GPR_560 -> Enzyme_GPR_560_complex | several | - | PP4967 | -
IR07876_k1_rev: ATP:L-methione S-adenosyltransferase (R)_k1 | Enzyme_GPR_560_complex -> L-Methionine + H2O + ATP + Enzyme_GPR_560 | several | - | PP4967 | -
IR10386_k1: Methionyl-tRNA synthetase (fMet)_k1 | L-Methionine + tRNA (fMet) + ATP + Enzyme_GPR_342 -> Enzyme_GPR_342_complex | several | - | PP1097 | -
IR09973_k2: Methionyl-tRNA synthetase_k2 | Enzyme_GPR_342_complex -> Pyrophosphate + L-Methionyl-tRNA (Met) + AMP + Enzyme_GPR_342 | several | - | PP1097 | -
Enzyme_GPR_342_Import_Export | Enzyme_GPR_342 -> | several | - | unknown gene | -
IR10386_k1_rev: Methionyl-tRNA synthetase (fMet)_k1 | Enzyme_GPR_342_complex -> L-Methionine + tRNA (fMet) + ATP + Enzyme_GPR_342 | several | - | PP1097 | -
IR10386_k2: Methionyl-tRNA synthetase (fMet)_k2 | Enzyme_GPR_342_complex -> Pyrophosphate + L-Methionyl-tRNA (fMet) + AMP + Enzyme_GPR_342 | several | - | PP1097 | -
IR10385_k1: 10-Formyltetrahydrofolate:L-methionyl-tRNA N-formyltransferase_k1 | 10-Formyltetrahydrofolate + L-Methionyl-tRNA (fMet) + Enzyme_GPR_244 -> Enzyme_GPR_244_complex | several | - | PP0067 | -
IR10385_k1_rev: 10-Formyltetrahydrofolate:L-methionyl-tRNA N-formyltransferase_k1 | Enzyme_GPR_244_complex -> 10-Formyltetrahydrofolate + L-Methionyl-tRNA (fMet) + Enzyme_GPR_244 | several | - | PP0067 | -
RR02406_k1: 10-Formyltetrahydrofolate:5'-phosphoribosylglycinamideformyltransferase_k1 | 10-Formyltetrahydrofolate + 5'-Phosphoribosylglycinamide + Enzyme_GPR_393 -> Enzyme_GPR_393_complex | several | - | PP1664 | -
RR02406_k1_rev: 10-Formyltetrahydrofolate:5'-phosphoribosylglycinamideformyltransferase_k1 | Enzyme_GPR_393_complex -> 10-Formyltetrahydrofolate + 5'-Phosphoribosylglycinamide + Enzyme_GPR_393 | several | - | PP1664 | -
RR02500_k1: 10-Formyltetrahydrofolate:5'-phosphoribosyl-5-amino-4-imidazolecarboxamide formyltransferase_k1 | 10-Formyltetrahydrofolate + 1-(5'-Phosphoribosyl)-5-amino-4-imidazolecarboxamide + Enzyme_GPR_542 -> Enzyme_GPR_542_complex | several | - | PP4822 | -
RR02500_k1_rev: 10-Formyltetrahydrofolate:5'-phosphoribosyl-5-amino-4-imidazolecarboxamide formyltransferase_k1 | Enzyme_GPR_542_complex -> 10-Formyltetrahydrofolate + 1-(5'-Phosphoribosyl)-5-amino-4-imidazolecarboxamide + Enzyme_GPR_542 | several | - | PP4822 | -
RR00902_k2_rev: 5,10-Methenyltetrahydrofolate 5-hydrolase(decyclizing)_k2 | 10-Formyltetrahydrofolate + Enzyme_GPR_421 -> Enzyme_GPR_421_complex | several | - | PP1945 or PP2265 | -
RR00902_k1_rev: 5,10-Methenyltetrahydrofolate 5-hydrolase(decyclizing)_k1 | Enzyme_GPR_421_complex -> H2O + 5,10-Methenyltetrahydrofolate + Enzyme_GPR_421 | several | - | PP1945 or PP2265 | -
RR00902_k1: 5,10-Methenyltetrahydrofolate 5-hydrolase(decyclizing)_k1 | H2O + 5,10-Methenyltetrahydrofolate + Enzyme_GPR_421 -> Enzyme_GPR_421_complex | several | - | PP1945 or PP2265 | -
RR00902_k2: 5,10-Methenyltetrahydrofolate 5-hydrolase(decyclizing)_k2 | Enzyme_GPR_421_complex -> 10-Formyltetrahydrofolate + Enzyme_GPR_421 | several | - | PP1945 or PP2265 | -
IR00597_k1: 10-Formyltetrahydrofolate amidohydrolase_k1 | 10-Formyltetrahydrofolate + H2O + Enzyme_GPR_49 -> Enzyme_GPR_49_complex | several | - | (PP1943) or (PP0327) or (PP1367) | -
IR00597_k1_rev: 10-Formyltetrahydrofolate amidohydrolase_k1 | Enzyme_GPR_49_complex -> 10-Formyltetrahydrofolate + H2O + Enzyme_GPR_49 | several | - | (PP1943) or (PP0327) or (PP1367) | -
Enzyme_GPR_49_Import_Export | Enzyme_GPR_49 -> | several | - | unknown gene | -
IR00597_k2: 10-Formyltetrahydrofolate amidohydrolase_k2 | Enzyme_GPR_49_complex -> Tetrahydrofolate + Formate + H+ + Enzyme_GPR_49 | several | - | (PP1943) or (PP0327) or (PP1367) | -
IR00275_k1: Formate:NAD+ oxidoreductase_k1 | Formate + NAD+ + Enzyme_GPR_2 -> Enzyme_GPR_2_complex | several | - | (PP0490 and PP0491) or (PP2186 and PP2185 and PP2184 and PP2183) | -
IR00275_k1_rev: Formate:NAD+ oxidoreductase_k1 | Enzyme_GPR_2_complex -> Formate + NAD+ + Enzyme_GPR_2 | several | - | (PP0490 and PP0491) or (PP2186 and PP2185 and PP2184 and PP2183) | -
IR08597_k1: FDH2_k1 | Ubiquinone-8 + Formate + 3 H+ + Enzyme_GPR_12 -> Enzyme_GPR_12_complex | several | - | PP0491 and PP0490 and PP2185 | -
IR08597_k1_rev: FDH2_k1 | Enzyme_GPR_12_complex -> Ubiquinone-8 + Formate + 3 H+ + Enzyme_GPR_12 | several | - | PP0491 and PP0490 and PP2185 | -
IR08911_k1: GAR transformylase-T_k1 | Formate + ATP + 5'-Phosphoribosylglycinamide + Enzyme_GPR_376 -> Enzyme_GPR_376_complex | several | - | PP1457 | -
IR08911_k1_rev: GAR transformylase-T_k1 | Enzyme_GPR_376_complex -> Formate + ATP + 5'-Phosphoribosylglycinamide + Enzyme_GPR_376 | several | - | PP1457 | -
RR02306_k2_rev: 5-Phospho-D-ribosylamine:glycine ligase (ADP-forming)_k2 | ADP + Orthophosphate + H+ + 5'-Phosphoribosylglycinamide + Enzyme_GPR_543 -> Enzyme_GPR_543_complex | several | - | PP4823 | -
RR02306_k1_rev: 5-Phospho-D-ribosylamine:glycine ligase (ADP-forming)_k1 | Enzyme_GPR_543_complex -> 5-Phosphoribosylamine + Glycine + ATP + Enzyme_GPR_543 | several | - | PP4823 | -
RR10028_k2_rev: probable AGCS sodium/alanine/glycine symporter_k2 | Glycine + Sodium + Enzyme_GPR_13 -> Enzyme_GPR_13_complex | several | - | PP0496 or PP1748 | -
RR10028_k1_rev: probable AGCS sodium/alanine/glycine symporter_k1 | Enzyme_GPR_13_complex -> Glycine[e] + Sodium[e] + Enzyme_GPR_13 | several | - | PP0496 or PP1748 | -
RR10028_k1: probable AGCS sodium/alanine/glycine symporter_k1 | Glycine[e] + Sodium[e] + Enzyme_GPR_13 -> Enzyme_GPR_13_complex | several | - | PP0496 or PP1748 | -
RR10028_k2: probable AGCS sodium/alanine/glycine symporter_k2 | Enzyme_GPR_13_complex -> Glycine + Sodium + Enzyme_GPR_13 | several | - | PP0496 or PP1748 | -
RR08706_k2_rev: glycine reversible transport via proton symport_k2 | Glycine + H+ + Enzyme_GPR_544 -> Enzyme_GPR_544_complex | several | - | PP4840 | -
RR08706_k1_rev: glycine reversible transport via proton symport_k1 | Enzyme_GPR_544_complex -> Glycine[e] + H+[e] + Enzyme_GPR_544 | several | - | PP4840 | -
RR08706_k1: glycine reversible transport via proton symport_k1 | Glycine[e] + H+[e] + Enzyme_GPR_544 -> Enzyme_GPR_544_complex | several | - | PP4840 | -
RR08706_k2: glycine reversible transport via proton symport_k2 | Enzyme_GPR_544_complex -> Glycine + H+ + Enzyme_GPR_544 | several | - | PP4840 | -
RR00446_k2_rev: L-Threonine acetaldehyde-lyase_k2 | Acetaldehyde + Glycine + Enzyme_GPR_267 -> Enzyme_GPR_267_complex | several | - | PP0321 or PP0671 or PP0322 | -
RR00446_k1_rev: L-Threonine acetaldehyde-lyase_k1 | Enzyme_GPR_267_complex -> L-Threonine + Enzyme_GPR_267 | several | - | PP0321 or PP0671 or PP0322 | -
RR00446_k1: L-Threonine acetaldehyde-lyase_k1 | L-Threonine + Enzyme_GPR_267 -> Enzyme_GPR_267_complex | several | - | PP0321 or PP0671 or PP0322 | -
RR00446_k2: L-Threonine acetaldehyde-lyase_k2 | Enzyme_GPR_267_complex -> Acetaldehyde + Glycine + Enzyme_GPR_267 | several | - | PP0321 or PP0671 or PP0322 | -
RR02306_k1: 5-Phospho-D-ribosylamine:glycine ligase (ADP-forming)_k1 | 5-Phosphoribosylamine + Glycine + ATP + Enzyme_GPR_543 -> Enzyme_GPR_543_complex | several | - | PP4823 | -
RR02306_k2: 5-Phospho-D-ribosylamine:glycine ligase (ADP-forming)_k2 | Enzyme_GPR_543_complex -> ADP + Orthophosphate + H+ + 5'-Phosphoribosylglycinamide + Enzyme_GPR_543 | several | - | PP4823 | -
IR02407_k1: 5'-Phosphoribosylglycinamide + 5,10-Methenyltetrahydrofolate +H2O >=< 5'-Phosphoribosyl-N-formylglycinamide + Tetrahydrofolate_k1 | H2O + 5,10-Methenyltetrahydrofolate + 5'-Phosphoribosylglycinamide + Enzyme_GPR_393 -> Enzyme_GPR_393_complex | several | - | PP1664 | -
RR02406_k2: 10-Formyltetrahydrofolate:5'-phosphoribosylglycinamideformyltransferase_k2 | Enzyme_GPR_393_complex -> Tetrahydrofolate + H+ + 5'-Phosphoribosyl-N-formylglycinamide + Enzyme_GPR_393 | several | - | PP1664 | -
RR02406_k2_rev: 10-Formyltetrahydrofolate:5'-phosphoribosylglycinamideformyltransferase_k2 | Tetrahydrofolate + H+ + 5'-Phosphoribosyl-N-formylglycinamide + Enzyme_GPR_393 -> Enzyme_GPR_393_complex | several | - | PP1664 | -
IR02407_k1_rev: 5'-Phosphoribosylglycinamide + 5,10-Methenyltetrahydrofolate +H2O >=< 5'-Phosphoribosyl-N-formylglycinamide + Tetrahydrofolate_k1 | Enzyme_GPR_393_complex -> H2O + 5,10-Methenyltetrahydrofolate + 5'-Phosphoribosylglycinamide + Enzyme_GPR_393 | several | - | PP1664 | -
RR00771_k2_rev: 5,10-Methylenetetrahydrofolate:NADP+ oxidoreductase_k2 | NADPH + 5,10-Methenyltetrahydrofolate + H+ + Enzyme_GPR_64 -> Enzyme_GPR_64_complex | several | - | (PP2265) or (PP1945) | -
RR00771_k1_rev: 5,10-Methylenetetrahydrofolate:NADP+ oxidoreductase_k1 | Enzyme_GPR_64_complex -> 5,10-Methylenetetrahydrofolate + NADP+ + Enzyme_GPR_64 | several | - | (PP2265) or (PP1945) | -
RR00772_k2_rev: glycine synthase_k2 | CO2 + NH4+ + 5,10-Methylenetetrahydrofolate + NADH + Enzyme_GPR_22 -> Enzyme_GPR_22_complex | several | - | (PP0986 and PP0988 and PP4187) or (PP5192 and PP5194 and PP4187) | -
RR00772_k2: glycine synthase_k2 | Enzyme_GPR_22_complex -> CO2 + NH4+ + 5,10-Methylenetetrahydrofolate + NADH + Enzyme_GPR_22 | several | - | (PP0986 and PP0988 and PP4187) or (PP5192 and PP5194 and PP4187) | -
RR00771_k1: 5,10-Methylenetetrahydrofolate:NADP+ oxidoreductase_k1 | 5,10-Methylenetetrahydrofolate + NADP+ + Enzyme_GPR_64 -> Enzyme_GPR_64_complex | several | - | (PP2265) or (PP1945) | -
RR00771_k2: 5,10-Methylenetetrahydrofolate:NADP+ oxidoreductase_k2 | Enzyme_GPR_64_complex -> NADPH + 5,10-Methenyltetrahydrofolate + H+ + Enzyme_GPR_64 | several | - | (PP2265) or (PP1945) | -
Enzyme_GPR_64_Import_Export | Enzyme_GPR_64 -> | several | - | unknown gene | -
IR05151_k1: 5-Methyltetrahydrofolate:NADP+ oxidoreductase_k1 | 5,10-Methylenetetrahydrofolate + H+ + NADH + Enzyme_GPR_561 -> Enzyme_GPR_561_complex | several | - | PP4977 | -
IR05151_k1_rev: 5-Methyltetrahydrofolate:NADP+ oxidoreductase_k1 | Enzyme_GPR_561_complex -> 5,10-Methylenetetrahydrofolate + H+ + NADH + Enzyme_GPR_561 | several | - | PP4977 | -
IR00776_k1: 5,10-Methylenetetrahydrofolate:3-methyl-2-oxobutanoatehydroxymethyltransferase_k1 | H2O + 5,10-Methylenetetrahydrofolate + 3-Methyl-2-oxobutanoate + Enzyme_GPR_527 -> Enzyme_GPR_527_complex | several | - | PP4699 | -
IR00776_k1_rev: 5,10-Methylenetetrahydrofolate:3-methyl-2-oxobutanoatehydroxymethyltransferase_k1 | Enzyme_GPR_527_complex -> H2O + 5,10-Methylenetetrahydrofolate + 3-Methyl-2-oxobutanoate + Enzyme_GPR_527 | several | - | PP4699 | -
IR00764_k1: 3-Methyl-2-oxobutanoate:NAD+ oxidoreductase(CoA-mehtylpropanoylating)_k1 | 3-Methyl-2-oxobutanoate + CoA + NAD+ + Enzyme_GPR_96 -> Enzyme_GPR_96_complex | several | - | PP4401 and PP4402 and PP4404 and PP4404 | -
IR00764_k1_rev: 3-Methyl-2-oxobutanoate:NAD+ oxidoreductase(CoA-mehtylpropanoylating)_k1 | Enzyme_GPR_96_complex -> 3-Methyl-2-oxobutanoate + CoA + NAD+ + Enzyme_GPR_96 | several | - | PP4401 and PP4402 and PP4404 and PP4404 | -
IR05143_k1: 3-Carboxy-3-hydroxy-4-methylpentanoate3-methyl-2-oxobutanoate-lyase (CoA-acetylating) (R)_k1 | H2O + Acetyl-CoA + 3-Methyl-2-oxobutanoate + Enzyme_GPR_332 -> Enzyme_GPR_332_complex | several | - | PP1025 | -
IR05143_k1_rev: 3-Carboxy-3-hydroxy-4-methylpentanoate3-methyl-2-oxobutanoate-lyase (CoA-acetylating) (R)_k1 | Enzyme_GPR_332_complex -> H2O + Acetyl-CoA + 3-Methyl-2-oxobutanoate + Enzyme_GPR_332 | several | - | PP1025 | -
IR04615_k1: L-Malate glyoxylate-lyase (CoA-acetylating) (R)_k1 | H2O + Acetyl-CoA + Glyoxylate + Enzyme_GPR_273 -> Enzyme_GPR_273_complex | several | - | PP0356 | -
IR04615_k1_rev: L-Malate glyoxylate-lyase (CoA-acetylating) (R)_k1 | Enzyme_GPR_273_complex -> H2O + Acetyl-CoA + Glyoxylate + Enzyme_GPR_273 | several | - | PP0356 | -
IR00125_k1: Acetyl-CoA:L-glutamate N-acetyltransferase_k1 | L-Glutamate + Acetyl-CoA + Enzyme_GPR_114 -> Enzyme_GPR_114_complex | several | - | (PP5185) or (PP1346) | -
IR00125_k1_rev: Acetyl-CoA:L-glutamate N-acetyltransferase_k1 | Enzyme_GPR_114_complex -> L-Glutamate + Acetyl-CoA + Enzyme_GPR_114 | several | - | (PP5185) or (PP1346) | -
IR04322_k1: ACOATA_k1 | Acetyl-CoA + acyl carrier protein + Enzyme_GPR_90 -> Enzyme_GPR_90_complex | several | - | PP4175 or PP1916 or PP3303 or PP4379 or PP4545 | -
IR04322_k1_rev: ACOATA_k1 | Enzyme_GPR_90_complex -> Acetyl-CoA + acyl carrier protein + Enzyme_GPR_90 | several | - | PP4175 or PP1916 or PP3303 or PP4379 or PP4545 | -
RR04316_k1: MCOATA_k1 | Malonyl-CoA + acyl carrier protein + Enzyme_GPR_417 -> Enzyme_GPR_417_complex | several | - | PP1913 | -
RR04316_k1_rev: MCOATA_k1 | Enzyme_GPR_417_complex -> Malonyl-CoA + acyl carrier protein + Enzyme_GPR_417 | several | - | PP1913 | -
RR00438_k2_rev: Acetyl-CoA:carbon-dioxide ligase (ADP-forming)_k2 | ADP + Orthophosphate + Malonyl-CoA + H+ + Enzyme_GPR_52 -> Enzyme_GPR_52_complex | several | - | PP1996 and PP1607 and PP0558 and PP0559 | -
RR00438_k2: Acetyl-CoA:carbon-dioxide ligase (ADP-forming)_k2 | Enzyme_GPR_52_complex -> ADP + Orthophosphate + Malonyl-CoA + H+ + Enzyme_GPR_52 | several | - | PP1996 and PP1607 and PP0558 and PP0559 | -
Enzyme_GPR_52_Import_Export | Enzyme_GPR_52 -> | several | - | unknown gene | -
RR09730_k2_rev: 3-hydroxybutyrate-CoA-acyl carrier protein transferase_k2 | acyl carrier protein + (R)-3-Hydroxybutanoyl-CoA + Enzyme_GPR_373 -> Enzyme_GPR_373_complex | several | - | PP1408 | -
RR09730_k1_rev: 3-hydroxybutyrate-CoA-acyl carrier protein transferase_k1 | Enzyme_GPR_373_complex -> (R)-3-Hydroxybutanoyl-[acyl-carrier protein] + CoA + Enzyme_GPR_373 | several | - | PP1408 | -
RR09730_k1: 3-hydroxybutyrate-CoA-acyl carrier protein transferase_k1 | (R)-3-Hydroxybutanoyl-[acyl-carrier protein] + CoA + Enzyme_GPR_373 -> Enzyme_GPR_373_complex | several | - | PP1408 | -
RR09730_k2: 3-hydroxybutyrate-CoA-acyl carrier protein transferase_k2 | Enzyme_GPR_373_complex -> acyl carrier protein + (R)-3-Hydroxybutanoyl-CoA + Enzyme_GPR_373 | several | - | PP1408 | -
RR01873_k2_rev: (S)-3-Hydroxybutanoyl-CoA 3-epimerase_k2 | (R)-3-Hydroxybutanoyl-CoA + Enzyme_GPR_436 -> Enzyme_GPR_436_complex | several | - | PP2136 | -
RR01873_k1_rev: (S)-3-Hydroxybutanoyl-CoA 3-epimerase_k1 | Enzyme_GPR_436_complex -> (S)-3-Hydroxybutanoyl-CoA + Enzyme_GPR_436 | several | - | PP2136 | -
RR03815_k1: (S)-3-Hydroxybutanoyl-CoA:NAD+ oxidoreductase_k1 | (S)-3-Hydroxybutanoyl-CoA + NAD+ + Enzyme_GPR_56 -> Enzyme_GPR_56_complex | several | - | PP2136 or PP2047 or PP0302 or PP2214 | -
RR03815_k1_rev: (S)-3-Hydroxybutanoyl-CoA:NAD+ oxidoreductase_k1 | Enzyme_GPR_56_complex -> (S)-3-Hydroxybutanoyl-CoA + NAD+ + Enzyme_GPR_56 | several | - | PP2136 or PP2047 or PP0302 or PP2214 | -
RR03886_k1: (S)-3-Hydroxybutanoyl-CoA hydro-lyase_k1 | (S)-3-Hydroxybutanoyl-CoA + Enzyme_GPR_57 -> Enzyme_GPR_57_complex | several | - | PP2136 or PP4066 or PP1412 or PP1845 or PP4030 | -
RR04090_k1_rev: (S)-Hydroxydecanoyl-CoA hydro-lyase_k1 | Enzyme_GPR_57_complex -> (S)-Hydroxydecanoyl-CoA + Enzyme_GPR_57 | several | - | PP2136 or PP4066 or PP1412 or PP1845 or PP4030 | -
RR04090_k1: (S)-Hydroxydecanoyl-CoA hydro-lyase_k1 | (S)-Hydroxydecanoyl-CoA + Enzyme_GPR_57 -> Enzyme_GPR_57_complex | several | - | PP2136 or PP4066 or PP1412 or PP1845 or PP4030 | -
RR04090_k2: (S)-Hydroxydecanoyl-CoA hydro-lyase_k2 | Enzyme_GPR_57_complex -> H2O + trans-Dec-2-enoyl-CoA + Enzyme_GPR_57 | several | - | PP2136 or PP4066 or PP1412 or PP1845 or PP4030 | -
RR04090_k2_rev: (S)-Hydroxydecanoyl-CoA hydro-lyase_k2 | H2O + trans-Dec-2-enoyl-CoA + Enzyme_GPR_57 -> Enzyme_GPR_57_complex | several | - | PP2136 or PP4066 or PP1412 or PP1845 or PP4030 | -